Organism: Bos taurus
Category: Metabolic

Summary:
A triglyceride (TG, triacylglycerol, TAG, or triacylglyceride) is an ester derived from glycerol and three fatty acids. Triglycerides are the main constituents of body fat in humans and other animals, as well as vegetable fat. They are also present in the blood to enable the bidirectional transference of adipose fat and blood glucose from the liver, and are a major component of human skin oils (Wikipedia). De novo biosynthesis of triglycerides is also known as the phosphatidic acid pathway, and it is mainly associated with the liver and adipose tissue. All membrane-localized enzymes are coloured dark green in the image. First, dihydroxyacetone phosphate (or glycerone phosphate) from glycolysis is used by the cytosolic enzyme glycerol-3-phosphate dehydrogenase [NAD(+)] to synthesize sn-glycerol 3-phosphate. Second, the mitochondrial outer membrane enzyme glycerol-3-phosphate acyltransferase esterifies an acyl-group to the sn-1 position of sn-glycerol 3-phosphate to form 1-acyl-sn-glycerol 3-phosphate (lysophosphatidic acid or LPA). The next three steps are localized to the endoplasmic reticulum membrane. The enzyme 1-acyl-sn-glycerol-3-phosphate acyltransferase converts LPA into phosphatidic acid (1,2-diacyl-sn-glycerol 3-phosphate) by esterifying an acyl-group to the sn-2 position of the glycerol backbone. Next, magnesium-dependent phosphatidate phosphatase catalyzes the conversion of phosphatidic acid into diacylglycerol. Last, the enzyme diacylglycerol O-acyltransferase synthesizes triacylglycerol from diacylglycerol and a fatty acyl-CoA.

Reactions and transport:
1. NADH + Dihydroxyacetone phosphate + Hydrogen Ion => NAD + Glycerol 3-phosphate; enzyme: Glycerol-3-phosphate dehydrogenase [NAD(+)], cytoplasmic (GPD1)
2. Eicosanoyl-CoA + Glycerol 3-phosphate => Coenzyme A + LPA(20:0/0:0); enzyme: Dihydroxyacetone phosphate acyltransferase (GNPAT)
3. Transport: LPA(20:0/0:0) [Mitochondrial Outer Membrane] => LPA(20:0/0:0) [Endoplasmic Reticulum Membrane]
4. LPA(20:0/0:0) + Isotridecanoyl-CoA => Coenzyme A + PA(20:0/i-13:0); enzyme: 1-acyl-sn-glycerol-3-phosphate acyltransferase alpha (AGPAT1)
5. Water + PA(20:0/i-13:0) => DG(20:0/i-13:0/0:0) + Phosphate; enzyme: Lipin 1 (LPIN1)
6. DG(20:0/i-13:0/0:0) + Isodocosanoyl-CoA => Coenzyme A + TG(20:0/i-13:0/i-22:0); enzyme: Diacylglycerol O-acyltransferase 1 (DGAT1)

Linked pathways:
Glycolysis via Dihydroxyacetone phosphate

Proteins:
Glycerol-3-phosphate dehydrogenase [NAD(+)], cytoplasmic (GPD1, Q5EA88); Dihydroxyacetone phosphate acyltransferase (GNPAT, A4IF87); Lipin 1 (LPIN1, E1BPE8); Diacylglycerol O-acyltransferase 1 (DGAT1, Q8MK44); 1-acyl-sn-glycerol-3-phosphate acyltransferase alpha (AGPAT1, Q95JH2)

Metabolites:
Coenzyme A; DG(20:0/i-13:0/0:0); Dihydroxyacetone phosphate; Eicosanoyl-CoA; Glycerol 3-phosphate; Hydrogen Ion; Isodocosanoyl-CoA; Isotridecanoyl-CoA; LPA(20:0/0:0); NAD; NADH; PA(20:0/i-13:0); Phosphate; TG(20:0/i-13:0/i-22:0); Water

Pathway: De Novo Triacylglycerol Biosynthesis TG(20:0/i-13:0/i-22:0) (SMP0109379, PW110422)